G61_carveme (liaochen1988/Deep_learning_metabolomics_Sergei): Cofactor and Prosthetic Group Biosynthesis
Organism: an organism or community that the file does not name
56 reactions and 29 genes.
The model file names no subsystems; reactions are grouped by the subsystem or pathway that their identifiers have in BiGG, VMH, KEGG or MetaCyc, so a group may be only a fragment of its pathway.

1. 4-aminobenzoate synthase (ADCL), EC 4.1.3.38
   4-amino-4-deoxychorismate → 4-Aminobenzoate + H+ + Pyruvate  (cytosol)
   Genes: GCOGNHGI_00847

2. 1-deoxy-D-xylulose 5-phosphate synthase (DXPS), EC 2.2.1.7
   Glyceraldehyde 3-phosphate + H+ + Pyruvate → CO2 + 1-deoxy-D-xylulose 5-phosphate  (cytosol)
   Genes: GCOGNHGI_01603

3. 1-deoxy-D-xylulose reductoisomerase (DXPRIi), EC 1.1.1.267
   1-deoxy-D-xylulose 5-phosphate + H+ + Nicotinamide adenine dinucleotide phosphate - reduced → 2-C-methyl-D-erythritol 4-phosphate + Nicotinamide adenine dinucleotide phosphate  (cytosol)

4. 2-C-methyl-D-erythritol 4-phosphate cytidylyltransferase (MEPCT), EC 2.7.7.60
   2-C-methyl-D-erythritol 4-phosphate + CTP + H+ → 4-(cytidine 5'-diphospho)-2-C-methyl-D-erythritol + Diphosphate  (cytosol)
   Genes: GCOGNHGI_01330

5. 4-(cytidine 5'-diphospho)-2-C-methyl-D-erythritol kinase (CDPMEK), EC 2.7.1.148
   4-(cytidine 5'-diphospho)-2-C-methyl-D-erythritol + ATP → 2-phospho-4-(cytidine 5'-diphospho)-2-C-methyl-D-erythritol + ADP + H+  (cytosol)

6. 2-C-methyl-D-erythritol 2,4-cyclodiphosphate synthase (MECDPS), EC 4.6.1.12
   2-phospho-4-(cytidine 5'-diphospho)-2-C-methyl-D-erythritol → 2-C-methyl-D-erythritol 2,4-cyclodiphosphate + CMP  (cytosol)

7. 2C-methyl-D-erythritol 2,4 cyclodiphosphate dehydratase (MECDPDH2)
   2-C-methyl-D-erythritol 2,4-cyclodiphosphate + Nicotinamide adenine dinucleotide - reduced → 1-hydroxy-2-methyl-2-(E)-butenyl 4-diphosphate + H2O + Nicotinamide adenine dinucleotide  (cytosol)
   Genes: GCOGNHGI_00339

8. 1-hydroxy-2-methyl-2-(E)-butenyl 4-diphosphate reductase (dmpp) (DMPPS), EC 1.17.1.2
   1-hydroxy-2-methyl-2-(E)-butenyl 4-diphosphate + H+ + Nicotinamide adenine dinucleotide - reduced → Dimethylallyl diphosphate + H2O + Nicotinamide adenine dinucleotide  (cytosol)
   Genes: GCOGNHGI_00242 or GCOGNHGI_00879

9. Dimethylallyltranstransferase (DMATT), EC 2.5.1.1
   Dimethylallyl diphosphate + Isopentenyl diphosphate → Geranyl diphosphate + Diphosphate  (cytosol)
   Genes: GCOGNHGI_00173

10. Geranyltranstransferase (GRTT), EC 2.5.1.10
   Geranyl diphosphate + Isopentenyl diphosphate → Farnesyl diphosphate + Diphosphate  (cytosol)
   Genes: GCOGNHGI_00173

11. Octaprenyl pyrophosphate synthase (OCTDPS), EC 2.5.1.90
   Farnesyl diphosphate + 5 Isopentenyl diphosphate → All-trans-Octaprenyl diphosphate + 5 Diphosphate  (cytosol)
   Genes: GCOGNHGI_00173

12. 1,4-dihydroxy-2-naphthoate octaprenyltransferase (DHNAOT4), EC 2.5.1.74
   1,4-Dihydroxy-2-naphthoate + H+ + All-trans-Octaprenyl diphosphate → 2-Demethylmenaquinol 8 + CO2 + Diphosphate  (cytosol)

13. S-adenosylmethione:2-demthylmenaquinole methyltransferase (menaquinone 8) (AMMQLT8), EC 2.1.1.163
   2-Demethylmenaquinol 8 + S-Adenosyl-L-methionine → S-Adenosyl-L-homocysteine + H+ + Menaquinol 8  (cytosol)

14. Hydroxybenzoate octaprenyltransferase (HBZOPT), EC 2.5.1.39
   4-Hydroxybenzoate + All-trans-Octaprenyl diphosphate → 3-Octaprenyl-4-hydroxybenzoate + Diphosphate  (cytosol)

15. Octaprenyl-hydroxybenzoate decarboxylase (OPHBDC), EC 4.1.1.98
   3-Octaprenyl-4-hydroxybenzoate + H+ → 2-Octaprenylphenol + CO2  (cytosol)

16. 2-Octaprenylphenol hydroxylase (OPHHX)
   2-Octaprenylphenol + 0.5 O2 → 2-Octaprenyl-6-hydroxyphenol  (cytosol)
   Genes: GCOGNHGI_01173

17. Undecaprenyl diphosphate synthase (UDCPDPS), EC 2.5.1.31
   Farnesyl diphosphate + 8 Isopentenyl diphosphate + H+ → 8 Diphosphate + Undecaprenyl diphosphate  (cytosol)

18. 1-hydroxy-2-methyl-2-(E)-butenyl 4-diphosphate reductase (ipdp) (IPDPS), EC 1.17.1.2
   1-hydroxy-2-methyl-2-(E)-butenyl 4-diphosphate + H+ + Nicotinamide adenine dinucleotide - reduced → H2O + Isopentenyl diphosphate + Nicotinamide adenine dinucleotide  (cytosol)
   Genes: GCOGNHGI_00242 or GCOGNHGI_00879

19. Thiazole phosphate synthesis (THZPSN)
   ATP + L-Cysteine + 1-deoxy-D-xylulose 5-phosphate + L-Tyrosine → 4-Hydroxy-benzyl alcohol + 4-Methyl-5-(2-phosphoethyl)-thiazole + L-Alanine + AMP + CO2 + H2O + H+ + Diphosphate  (cytosol)
   Genes: GCOGNHGI_01136 or GCOGNHGI_01137

20. Thiamine-phosphate diphosphorylase (TMPPP), EC 2.5.1.3
   2-Methyl-4-amino-5-hydroxymethylpyrimidine diphosphate + 4-Methyl-5-(2-phosphoethyl)-thiazole + H+ → Diphosphate + Thiamin monophosphate  (cytosol)
   Genes: GCOGNHGI_00327 or GCOGNHGI_00328

21. Thiamine-phosphate kinase (TMPK), EC 2.7.4.16
   ATP + Thiamin monophosphate → ADP + Thiamine diphosphate  (cytosol)

22. Acidphosphatase (THMDP), EC 3.1.3.2
   2 H2O + Thiamine diphosphate → H+ + 2 Phosphate + Thiamin  (cytosol)

23. 2-dehydropantoate 2-reductase (DPR), EC 1.1.1.169
   2-Dehydropantoate + H+ + Nicotinamide adenine dinucleotide phosphate - reduced → Nicotinamide adenine dinucleotide phosphate + (R)-Pantoate  (cytosol)
   Genes: GCOGNHGI_01125 or GCOGNHGI_01591

24. Pantothenate synthase (PANTS), EC 6.3.2.1
   Beta-Alanine + ATP + (R)-Pantoate → AMP + H+ + (R)-Pantothenate + Diphosphate  (cytosol)

25. Pantothenate kinase (PNTK), EC 2.7.1.33
   ATP + (R)-Pantothenate → D-4'-Phosphopantothenate + ADP + H+  (cytosol)
   Genes: GCOGNHGI_01554

26. Phosphopantothenate-cysteine ligase (PPNCL2), EC 6.3.2.5
   D-4'-Phosphopantothenate + CTP + L-Cysteine → N-((R)-4-Phosphopantothenoyl)-L-cysteine + CMP + H+ + Diphosphate  (cytosol)
   Genes: GCOGNHGI_01555

27. Phosphopantothenoylcysteine decarboxylase (PPCDC), EC 4.1.1.36
   N-((R)-4-Phosphopantothenoyl)-L-cysteine + H+ → CO2 + Pantetheine 4'-phosphate  (cytosol)
   Genes: GCOGNHGI_01555

28. Pantetheine-phosphate adenylyltransferase (PTPATi), EC 2.7.7.3
   ATP + H+ + Pantetheine 4'-phosphate → Dephospho-CoA + Diphosphate  (cytosol)
   Genes: GCOGNHGI_01282

29. Dephospho-CoA kinase (DPCOAK), EC 2.7.1.24
   ATP + Dephospho-CoA → ADP + Coenzyme A + H+  (cytosol)

30. GTP cyclohydrolase I (GTPCI), EC 3.5.4.16
   GTP + H2O → 2-Amino-4-hydroxy-6-(erythro-1,2,3-trihydroxypropyl)dihydropteridine triphosphate + Formate + H+  (cytosol)
   Genes: GCOGNHGI_01471

31. Dihydroneopterin triphosphate pyrophosphatase (DNTPPA), EC 3.6.1.67
   2-Amino-4-hydroxy-6-(erythro-1,2,3-trihydroxypropyl)dihydropteridine triphosphate + H2O → Dihydroneopterin monophosphate + H+ + Diphosphate  (cytosol)
   Genes: GCOGNHGI_00251 or GCOGNHGI_00413

32. Dihydroneopterin monophosphate dephosphorylase (DNMPPA), EC 3.6.1.-
   Dihydroneopterin monophosphate + H2O → Dihydroneopterin + Phosphate  (cytosol)
   Genes: GCOGNHGI_00456

33. Hydroxyethylthiazole kinase (HETZK), EC 2.7.1.50
   4-Methyl-5-(2-hydroxyethyl)-thiazole + ATP → 4-Methyl-5-(2-phosphoethyl)-thiazole + ADP + H+  (cytosol)
   Genes: GCOGNHGI_00326

34. Hydroxymethylpyrimidine kinase (ATP) (HMPK1), EC 2.7.1.49
   4-Amino-5-hydroxymethyl-2-methylpyrimidine + ATP → 4-Amino-2-methyl-5-phosphomethylpyrimidine + ADP + H+  (cytosol)
   Genes: GCOGNHGI_00328 or GCOGNHGI_01691

35. Phosphomethylpyrimidine kinase (PMPK), EC 2.7.4.7
   4-Amino-2-methyl-5-phosphomethylpyrimidine + ATP → 2-Methyl-4-amino-5-hydroxymethylpyrimidine diphosphate + ADP  (cytosol)
   Genes: GCOGNHGI_00328 or GCOGNHGI_01691

36. NAD diphosphatase (NADDP), EC 3.6.1.22, 3.6.1.9
   H2O + Nicotinamide adenine dinucleotide → AMP + 2 H+ + NMN  (cytosol)
   Genes: GCOGNHGI_00067 or GCOGNHGI_01930

37. Nicotinamide-nucleotide amidase (NMNDA), EC 3.5.1.42
   H2O + NMN → Ammonium + Nicotinate D-ribonucleotide  (cytosol)

38. NAD nucleosidase (NADN), EC 3.2.2.5, 3.2.2.6, 3.5.1.-
   H2O + Nicotinamide adenine dinucleotide → ADPribose + H+ + Nicotinamide  (cytosol)

39. NAD synthase (nh3) (NADS1), EC 6.3.1.5, 6.3.5.1
   ATP + Deamino-NAD+ + Ammonium → AMP + H+ + Nicotinamide adenine dinucleotide + Diphosphate  (cytosol)
   Genes: GCOGNHGI_00105

40. Nicotinic acid mononucleotide pyrophosphorylase (NAMNPP), EC 6.3.4.21
   ATP + H2O + Nicotinate + 5-Phospho-alpha-D-ribose 1-diphosphate → ADP + Nicotinate D-ribonucleotide + Phosphate + Diphosphate  (cytosol)
   Genes: GCOGNHGI_01284

41. Pyridoxal 5-phosphate synthase (PYDXS), EC 4.3.3.6
   Glyceraldehyde 3-phosphate + L-Glutamine + D-Ribulose 5-phosphate ⇌ L-Glutamate + 3 H2O + H+ + Phosphate + Pyridoxal 5'-phosphate  (cytosol)

42. Dihydrofolate synthase (DHFS), EC 6.3.2.12, 6.3.2.17
   ATP + Dihydropteroate + L-Glutamate → ADP + 7,8-Dihydrofolate + H+ + Phosphate  (cytosol)

43. Pyridoxal 5-phosphate phosphatase (PYDXPP), EC 3.1.3.74
   H2O + Pyridoxal 5'-phosphate → Phosphate + Pyridoxal  (cytosol)
   Genes: GCOGNHGI_00107

44. Pyridoxal kinase (PYDXK), EC 2.7.1.35
   ATP + Pyridoxal → ADP + H+ + Pyridoxal 5'-phosphate  (cytosol)

45. Riboflavin kinase (RBFK), EC 2.7.1.26
   ATP + Riboflavin C17H20N4O6 → ADP + FMN C17H19N4O9P + H+  (cytosol)

46. FMN adenylyltransferase (FMNAT), EC 2.7.7.2
   ATP + FMN C17H19N4O9P + H+ → Flavin adenine dinucleotide oxidized + Diphosphate  (cytosol)

47. Tyrosine lyase (TYRL), EC 4.1.99.19
   S-Adenosyl-L-methionine + Nicotinamide adenine dinucleotide phosphate - reduced + L-Tyrosine → P-Cresol + 5'-Deoxyadenosine + Dehydroglycine + H+ + L-Methionine + Nicotinamide adenine dinucleotide phosphate  (cytosol)
   Genes: GCOGNHGI_01136

48. 5'-deoxyadenosine nuclosidase (5DOAN)
   5'-Deoxyadenosine + H2O → 5'-deoxyribose + Adenine  (cytosol)

49. Isochorismate synthase (ICHORS), EC 5.4.4.2
   Chorismate ⇌ Isochorismate  (cytosol)

50. O-succinylbenzoate-CoA synthase (SUCBZS), EC 4.2.1.113
   2-Succinyl-6-hydroxy-2,4-cyclohexadiene-1-carboxylate → H2O + O-Succinylbenzoate  (cytosol)

51. O-succinylbenzoate-CoA ligase (SUCBZL), EC 6.2.1.26
   ATP + Coenzyme A + O-Succinylbenzoate → AMP + Diphosphate + O-Succinylbenzoyl-CoA  (cytosol)

52. Naphthoate synthase (NPHS), EC 4.1.3.36
   O-Succinylbenzoyl-CoA → Coenzyme A + 1,4-Dihydroxy-2-naphthoate  (cytosol)

53. 4-Hydroxy-L-threonine kinase (4HTHRK), EC 2.7.1
   4-Hydroxy-L-threonine + ATP → ADP + H+ + O-Phospho-4-hydroxy-L-threonine  (cytosol)

54. 4-Hydroxy-L-threonine synthase (4HTHRS), EC 4.2.3.1
   H2O + O-Phospho-4-hydroxy-L-threonine → 4-Hydroxy-L-threonine + Phosphate  (cytosol)
   Genes: GCOGNHGI_00007

55. Pyridoxine 5-phosphate phosphatase (PDXPP), EC 3.1.3.74
   H2O + Pyridoxine 5'-phosphate → Phosphate + Pyridoxine  (cytosol)
   Genes: GCOGNHGI_00107

56. Pyridoxine kinase (PYDXNK), EC 2.7.1.35
   ATP + Pyridoxine → ADP + H+ + Pyridoxine 5'-phosphate  (cytosol)

Genes: GCOGNHGI_00007, GCOGNHGI_00847, GCOGNHGI_00173, GCOGNHGI_00242, GCOGNHGI_00879, GCOGNHGI_00456, GCOGNHGI_00251, GCOGNHGI_00413, GCOGNHGI_01125, GCOGNHGI_01591, GCOGNHGI_01603, GCOGNHGI_01471, GCOGNHGI_00326, GCOGNHGI_00328, GCOGNHGI_01691, GCOGNHGI_00339, GCOGNHGI_01330, GCOGNHGI_00067, GCOGNHGI_01930, GCOGNHGI_00105, GCOGNHGI_01284, GCOGNHGI_01173, GCOGNHGI_00107, GCOGNHGI_01554, GCOGNHGI_01555, GCOGNHGI_01282, GCOGNHGI_01136, GCOGNHGI_01137, GCOGNHGI_00327